ecModel_batch (SysBioChalmers/EnzymeConstrained_humanModels): Beta oxidation of even-chain fatty acids (peroxisomal)
Organism: Homo sapiens
72 reactions and 9 genes.

- 12,15,18,21-tetracosatetraenoyl-CoA + 11 CoA + 11 H2O + 11 NAD+ + 7 O2 -> 12 acetyl-CoA + 11 H+ + 7 H2O2 + 11 NADH in the peroxisome. HMR 3053, no gene assigned.
- hexacosanoyl-CoA + O2 -> pmet_HMR_3057 in the peroxisome. (arm), encoded by ACOX3 or ACOX1.
- 12.8601 prot_O15254 [extracellular] + pmet_HMR_3057 [peroxisome] -> (2E)-hexacosenoyl-CoA [peroxisome] + H2O2 [peroxisome]. (No1), encoded by ACOX3.
- (2E)-hexacosenoyl-CoA [peroxisome] + H2O [peroxisome] + 1.5288e-07 prot_P40939 [extracellular] + 1.5288e-07 prot_Q08426 [extracellular] + 1.5288e-07 prot_O75521 [extracellular] + 1.5288e-07 prot_P42126 [extracellular] -> 3-hydroxyhexacosanoyl-CoA [peroxisome]. (No1), encoded by HADHA and EHHADH and ECI1 and ECI2.
- 3-hydroxyhexacosanoyl-CoA [peroxisome] + NAD+ [peroxisome] + 1.5288e-07 prot_Q08426 [extracellular] + 1.5288e-07 prot_P09110 [extracellular] + 1.5288e-07 prot_P51659 [extracellular] -> 3-oxohexacosanoyl-CoA [peroxisome] + H+ [peroxisome] + NADH [peroxisome]. (No1), encoded by ACAA1 and EHHADH and HSD17B4.
- 3-oxohexacosanoyl-CoA [peroxisome] + CoA [peroxisome] + 1.8769e-05 prot_P09110 [extracellular] + 1.8769e-05 prot_Q9ULV0 [extracellular] -> acetyl-CoA [peroxisome] + tetracosanoyl-CoA [peroxisome]. (No1), encoded by ACAA1 and MYO5B.
- O2 + tetracosanoyl-CoA -> pmet_HMR_3062 in the peroxisome. (arm), encoded by ACOX3 or ACOX1.
- 12.8601 prot_O15254 [extracellular] + pmet_HMR_3062 [peroxisome] -> (2E)-tetracosenoyl-CoA [peroxisome] + H2O2 [peroxisome]. (No1), encoded by ACOX3.
- (2E)-tetracosenoyl-CoA [peroxisome] + H2O [peroxisome] + 1.5288e-07 prot_P40939 [extracellular] + 1.5288e-07 prot_Q08426 [extracellular] + 1.5288e-07 prot_O75521 [extracellular] + 1.5288e-07 prot_P42126 [extracellular] -> 3-hydroxytetracosanoyl-CoA [peroxisome]. (No1), encoded by HADHA and EHHADH and ECI1 and ECI2.
- 3-hydroxytetracosanoyl-CoA [peroxisome] + NAD+ [peroxisome] + 1.5288e-07 prot_Q08426 [extracellular] + 1.5288e-07 prot_P09110 [extracellular] + 1.5288e-07 prot_P51659 [extracellular] -> 3-oxotetracosanoyl-CoA [peroxisome] + H+ [peroxisome] + NADH [peroxisome]. (No1), encoded by ACAA1 and EHHADH and HSD17B4.
- 3-oxotetracosanoyl-CoA [peroxisome] + CoA [peroxisome] + 1.8769e-05 prot_P09110 [extracellular] + 1.8769e-05 prot_Q9ULV0 [extracellular] -> acetyl-CoA [peroxisome] + docosanoyl-CoA [peroxisome]. (No1), encoded by ACAA1 and MYO5B.
- docosanoyl-CoA + O2 -> pmet_HMR_3066 in the peroxisome. (arm), encoded by ACOX3 or ACOX1.
- 12.8601 prot_O15254 [extracellular] + pmet_HMR_3066 [peroxisome] -> (2E)-docosenoyl-CoA [peroxisome] + H2O2 [peroxisome]. (No1), encoded by ACOX3.
- (2E)-docosenoyl-CoA [peroxisome] + H2O [peroxisome] + 1.5288e-07 prot_P40939 [extracellular] + 1.5288e-07 prot_Q08426 [extracellular] + 1.5288e-07 prot_O75521 [extracellular] + 1.5288e-07 prot_P42126 [extracellular] -> 3-hydroxydocosanoyl-CoA [peroxisome]. (No1), encoded by HADHA and EHHADH and ECI1 and ECI2.
- 3-hydroxydocosanoyl-CoA [peroxisome] + NAD+ [peroxisome] + 1.5288e-07 prot_Q08426 [extracellular] + 1.5288e-07 prot_P09110 [extracellular] + 1.5288e-07 prot_P51659 [extracellular] -> 3-oxodocosanoyl-CoA [peroxisome] + H+ [peroxisome] + NADH [peroxisome]. (No1), encoded by ACAA1 and EHHADH and HSD17B4.
- 3-oxodocosanoyl-CoA [peroxisome] + CoA [peroxisome] + 1.8769e-05 prot_P09110 [extracellular] + 1.8769e-05 prot_Q9ULV0 [extracellular] -> acetyl-CoA [peroxisome] + eicosanoyl-CoA [peroxisome]. (No1), encoded by ACAA1 and MYO5B.
- eicosanoyl-CoA + O2 -> pmet_HMR_3070 in the peroxisome. (arm), encoded by ACOX3 or ACOX1.
- 12.8601 prot_O15254 [extracellular] + pmet_HMR_3070 [peroxisome] -> (2E)-eicosenoyl-CoA [peroxisome] + H2O2 [peroxisome]. (No1), encoded by ACOX3.
- (2E)-eicosenoyl-CoA [peroxisome] + H2O [peroxisome] + 1.5288e-07 prot_P40939 [extracellular] + 1.5288e-07 prot_Q08426 [extracellular] + 1.5288e-07 prot_O75521 [extracellular] + 1.5288e-07 prot_P42126 [extracellular] -> 3-hydroxyeicosanoyl-CoA [peroxisome]. (No1), encoded by HADHA and EHHADH and ECI1 and ECI2.
- 3-hydroxyeicosanoyl-CoA [peroxisome] + NAD+ [peroxisome] + 1.5288e-07 prot_Q08426 [extracellular] + 1.5288e-07 prot_P09110 [extracellular] + 1.5288e-07 prot_P51659 [extracellular] -> 3-oxoeicosanoyl-CoA [peroxisome] + H+ [peroxisome] + NADH [peroxisome]. (No1), encoded by ACAA1 and EHHADH and HSD17B4.
- 3-oxoeicosanoyl-CoA [peroxisome] + CoA [peroxisome] + 1.8769e-05 prot_P09110 [extracellular] + 1.8769e-05 prot_Q9ULV0 [extracellular] -> acetyl-CoA [peroxisome] + stearoyl-CoA [peroxisome]. (No1), encoded by ACAA1 and MYO5B.
- O2 + stearoyl-CoA -> pmet_HMR_3074 in the peroxisome. (arm), encoded by ACOX3 or ACOX1.
- 12.8601 prot_O15254 [extracellular] + pmet_HMR_3074 [peroxisome] -> (2E)-octadecenoyl-CoA [peroxisome] + H2O2 [peroxisome]. (No1), encoded by ACOX3.
- (2E)-octadecenoyl-CoA [peroxisome] + H2O [peroxisome] + 1.5288e-07 prot_P40939 [extracellular] + 1.5288e-07 prot_Q08426 [extracellular] + 1.5288e-07 prot_O75521 [extracellular] + 1.5288e-07 prot_P42126 [extracellular] -> 3-hydroxyoctadecanoyl-CoA [peroxisome]. (No1), encoded by HADHA and EHHADH and ECI1 and ECI2.
- 3-hydroxyoctadecanoyl-CoA [peroxisome] + NAD+ [peroxisome] + 1.5288e-07 prot_Q08426 [extracellular] + 1.5288e-07 prot_P09110 [extracellular] + 1.5288e-07 prot_P51659 [extracellular] -> 3-oxooctadecanoyl-CoA [peroxisome] + H+ [peroxisome] + NADH [peroxisome]. (No1), encoded by ACAA1 and EHHADH and HSD17B4.
- 3-oxooctadecanoyl-CoA [peroxisome] + CoA [peroxisome] + 1.8769e-05 prot_P09110 [extracellular] + 1.8769e-05 prot_Q9ULV0 [extracellular] -> acetyl-CoA [peroxisome] + palmitoyl-CoA [peroxisome]. (No1), encoded by ACAA1 and MYO5B.
- O2 + palmitoyl-CoA -> pmet_HMR_3078 in the peroxisome. (arm), encoded by ACOX3 or ACOX1.
- 3.5613e-06 prot_O15254 [extracellular] + pmet_HMR_3078 [peroxisome] -> (2E)-hexadecenoyl-CoA [peroxisome] + H2O2 [peroxisome]. (No1), encoded by ACOX3.
- (2E)-hexadecenoyl-CoA [peroxisome] + H2O [peroxisome] + 1.5288e-07 prot_P40939 [extracellular] + 1.5288e-07 prot_Q08426 [extracellular] + 1.5288e-07 prot_O75521 [extracellular] + 1.5288e-07 prot_P42126 [extracellular] -> (S)-3-hydroxyhexadecanoyl-CoA [peroxisome]. (No1), encoded by HADHA and EHHADH and ECI1 and ECI2.
- (S)-3-hydroxyhexadecanoyl-CoA [peroxisome] + NAD+ [peroxisome] + 1.5288e-07 prot_Q08426 [extracellular] + 1.5288e-07 prot_P09110 [extracellular] + 1.5288e-07 prot_P51659 [extracellular] -> 3-oxopalmitoyl-CoA [peroxisome] + H+ [peroxisome] + NADH [peroxisome]. (No1), encoded by ACAA1 and EHHADH and HSD17B4.
- 3-oxopalmitoyl-CoA [peroxisome] + CoA [peroxisome] + 1.8769e-05 prot_P09110 [extracellular] + 1.8769e-05 prot_Q9ULV0 [extracellular] -> acetyl-CoA [peroxisome] + myristoyl-CoA [peroxisome]. (No1), encoded by ACAA1 and MYO5B.
- myristoyl-CoA + O2 -> pmet_HMR_3082 in the peroxisome. (arm), encoded by ACOX3 or ACOX1.
- 12.8601 prot_O15254 [extracellular] + pmet_HMR_3082 [peroxisome] -> (2E)-tetradecenoyl-CoA [peroxisome] + H2O2 [peroxisome]. (No1), encoded by ACOX3.
- (2E)-tetradecenoyl-CoA [peroxisome] + H2O [peroxisome] + 1.5288e-07 prot_P40939 [extracellular] + 1.5288e-07 prot_Q08426 [extracellular] + 1.5288e-07 prot_O75521 [extracellular] + 1.5288e-07 prot_P42126 [extracellular] -> (S)-3-hydroxytetradecanoyl-CoA [peroxisome]. (No1), encoded by HADHA and EHHADH and ECI1 and ECI2.
- (S)-3-hydroxytetradecanoyl-CoA [peroxisome] + NAD+ [peroxisome] + 1.5288e-07 prot_Q08426 [extracellular] + 1.5288e-07 prot_P09110 [extracellular] + 1.5288e-07 prot_P51659 [extracellular] -> 3-oxotetradecanoyl-CoA [peroxisome] + H+ [peroxisome] + NADH [peroxisome]. (No1), encoded by ACAA1 and EHHADH and HSD17B4.
- 3-oxotetradecanoyl-CoA [peroxisome] + CoA [peroxisome] + 1.8769e-05 prot_P09110 [extracellular] + 1.8769e-05 prot_Q9ULV0 [extracellular] -> acetyl-CoA [peroxisome] + lauroyl-CoA [peroxisome]. (No1), encoded by ACAA1 and MYO5B.
- lauroyl-CoA + O2 -> pmet_HMR_3086 in the peroxisome. (arm), encoded by ACOX3 or ACOX1.
- 12.8601 prot_O15254 [extracellular] + pmet_HMR_3086 [peroxisome] -> (2E)-dodecenoyl-CoA [peroxisome] + H2O2 [peroxisome]. (No1), encoded by ACOX3.
- (2E)-dodecenoyl-CoA [peroxisome] + H2O [peroxisome] + 1.5288e-07 prot_P40939 [extracellular] + 1.5288e-07 prot_Q08426 [extracellular] + 1.5288e-07 prot_O75521 [extracellular] + 1.5288e-07 prot_P42126 [extracellular] -> (S)-3-hydroxydodecanoyl-CoA [peroxisome]. (No1), encoded by HADHA and EHHADH and ECI1 and ECI2.
- (S)-3-hydroxydodecanoyl-CoA [peroxisome] + NAD+ [peroxisome] + 1.5288e-07 prot_Q08426 [extracellular] + 1.5288e-07 prot_P09110 [extracellular] + 1.5288e-07 prot_P51659 [extracellular] -> 3-oxododecanoyl-CoA [peroxisome] + H+ [peroxisome] + NADH [peroxisome]. (No1), encoded by ACAA1 and EHHADH and HSD17B4.
- 3-oxododecanoyl-CoA [peroxisome] + CoA [peroxisome] + 1.8769e-05 prot_P09110 [extracellular] + 1.8769e-05 prot_Q9ULV0 [extracellular] -> acetyl-CoA [peroxisome] + decanoyl-CoA [peroxisome]. (No1), encoded by ACAA1 and MYO5B.
- decanoyl-CoA + O2 -> pmet_HMR_3090 in the peroxisome. (arm), encoded by ACOX3 or ACOX1.
- 0.00018155 prot_O15254 [extracellular] + pmet_HMR_3090 [peroxisome] -> (2E)-decenoyl-CoA [peroxisome] + H2O2 [peroxisome]. (No1), encoded by ACOX3.
- (2E)-decenoyl-CoA [peroxisome] + H2O [peroxisome] + 1.5288e-07 prot_P40939 [extracellular] + 1.5288e-07 prot_Q08426 [extracellular] + 1.5288e-07 prot_O75521 [extracellular] + 1.5288e-07 prot_P42126 [extracellular] -> (S)-hydroxydecanoyl-CoA [peroxisome]. (No1), encoded by HADHA and EHHADH and ECI1 and ECI2.
- (S)-hydroxydecanoyl-CoA [peroxisome] + NAD+ [peroxisome] + 1.5288e-07 prot_Q08426 [extracellular] + 1.5288e-07 prot_P09110 [extracellular] + 1.5288e-07 prot_P51659 [extracellular] -> 3-oxodecanoyl-CoA [peroxisome] + H+ [peroxisome] + NADH [peroxisome]. (No1), encoded by ACAA1 and EHHADH and HSD17B4.
- 3-oxodecanoyl-CoA [peroxisome] + CoA [peroxisome] + 1.8769e-05 prot_P09110 [extracellular] + 1.8769e-05 prot_Q9ULV0 [extracellular] -> acetyl-CoA [peroxisome] + octanoyl-CoA [peroxisome]. (No1), encoded by ACAA1 and MYO5B.
- O2 + octanoyl-CoA -> pmet_HMR_3094 in the peroxisome. (arm), encoded by ACOX3 or ACOX1.
- 8.0051e-05 prot_O15254 [extracellular] + pmet_HMR_3094 [peroxisome] -> (2E)-octenoyl-CoA [peroxisome] + H2O2 [peroxisome]. (No1), encoded by ACOX3.
- (2E)-octenoyl-CoA [peroxisome] + H2O [peroxisome] + 1.5288e-07 prot_P40939 [extracellular] + 1.5288e-07 prot_Q08426 [extracellular] + 1.5288e-07 prot_O75521 [extracellular] + 1.5288e-07 prot_P42126 [extracellular] -> (S)-hydroxyoctanoyl-CoA [peroxisome]. (No1), encoded by HADHA and EHHADH and ECI1 and ECI2.
- (S)-hydroxyoctanoyl-CoA [peroxisome] + NAD+ [peroxisome] + 1.5288e-07 prot_Q08426 [extracellular] + 1.5288e-07 prot_P09110 [extracellular] + 1.5288e-07 prot_P51659 [extracellular] -> 3-oxooctanoyl-CoA [peroxisome] + H+ [peroxisome] + NADH [peroxisome]. (No1), encoded by ACAA1 and EHHADH and HSD17B4.
- 3-oxooctanoyl-CoA [peroxisome] + CoA [peroxisome] + 1.8769e-05 prot_P09110 [extracellular] + 1.8769e-05 prot_Q9ULV0 [extracellular] -> acetyl-CoA [peroxisome] + hexanoyl-CoA [peroxisome]. (No1), encoded by ACAA1 and MYO5B.
- hexanoyl-CoA + O2 -> pmet_HMR_3098 in the peroxisome. (arm), encoded by ACOX3 or ACOX1.
- 0.0031211 prot_O15254 [extracellular] + pmet_HMR_3098 [peroxisome] -> (2E)-hexenoyl-CoA [peroxisome] + H2O2 [peroxisome]. (No1), encoded by ACOX3.
- (2E)-hexenoyl-CoA [peroxisome] + H2O [peroxisome] + 1.5288e-07 prot_P40939 [extracellular] + 1.5288e-07 prot_Q08426 [extracellular] + 1.5288e-07 prot_O75521 [extracellular] + 1.5288e-07 prot_P42126 [extracellular] -> (S)-hydroxyhexanoyl-CoA [peroxisome]. (No1), encoded by HADHA and EHHADH and ECI1 and ECI2.
- (S)-hydroxyhexanoyl-CoA [peroxisome] + NAD+ [peroxisome] + 1.5288e-07 prot_Q08426 [extracellular] + 1.5288e-07 prot_P09110 [extracellular] + 1.5288e-07 prot_P51659 [extracellular] -> 3-oxohexanoyl-CoA [peroxisome] + H+ [peroxisome] + NADH [peroxisome]. (No1), encoded by ACAA1 and EHHADH and HSD17B4.
- 3-oxohexanoyl-CoA [peroxisome] + CoA [peroxisome] + 1.8769e-05 prot_P09110 [extracellular] + 1.8769e-05 prot_Q9ULV0 [extracellular] -> acetyl-CoA [peroxisome] + butyryl-CoA [peroxisome]. (No1), encoded by ACAA1 and MYO5B.
- butyryl-CoA + O2 -> pmet_HMR_3102 in the peroxisome. (arm), encoded by ACOX3 or ACOX1.
- 0.0012346 prot_O15254 [extracellular] + pmet_HMR_3102 [peroxisome] -> crotonyl-CoA [peroxisome] + H2O2 [peroxisome]. (No1), encoded by ACOX3.
- crotonyl-CoA [peroxisome] + H2O [peroxisome] + 4.9017e-08 prot_P40939 [extracellular] + 4.9017e-08 prot_Q08426 [extracellular] + 4.9017e-08 prot_O75521 [extracellular] + 4.9017e-08 prot_P42126 [extracellular] -> (S)-3-hydroxybutyryl-CoA [peroxisome]. (No1), encoded by HADHA and EHHADH and ECI1 and ECI2.
- (S)-3-hydroxybutyryl-CoA [peroxisome] + NAD+ [peroxisome] + 1.5288e-07 prot_Q08426 [extracellular] + 1.5288e-07 prot_P09110 [extracellular] + 1.5288e-07 prot_P51659 [extracellular] -> acetoacetyl-CoA [peroxisome] + H+ [peroxisome] + NADH [peroxisome]. (No1), encoded by ACAA1 and EHHADH and HSD17B4.
- 0.0012346 prot_Q15067 [extracellular] + pmet_HMR_3102 [peroxisome] -> crotonyl-CoA [peroxisome] + H2O2 [peroxisome]. (No2), encoded by ACOX1.
- 0.0031211 prot_Q15067 [extracellular] + pmet_HMR_3098 [peroxisome] -> (2E)-hexenoyl-CoA [peroxisome] + H2O2 [peroxisome]. (No2), encoded by ACOX1.
- 8.0051e-05 prot_Q15067 [extracellular] + pmet_HMR_3094 [peroxisome] -> (2E)-octenoyl-CoA [peroxisome] + H2O2 [peroxisome]. (No2), encoded by ACOX1.
- 0.00018155 prot_Q15067 [extracellular] + pmet_HMR_3090 [peroxisome] -> (2E)-decenoyl-CoA [peroxisome] + H2O2 [peroxisome]. (No2), encoded by ACOX1.
- 12.8601 prot_Q15067 [extracellular] + pmet_HMR_3086 [peroxisome] -> (2E)-dodecenoyl-CoA [peroxisome] + H2O2 [peroxisome]. (No2), encoded by ACOX1.
- 12.8601 prot_Q15067 [extracellular] + pmet_HMR_3082 [peroxisome] -> (2E)-tetradecenoyl-CoA [peroxisome] + H2O2 [peroxisome]. (No2), encoded by ACOX1.
- 3.5613e-06 prot_Q15067 [extracellular] + pmet_HMR_3078 [peroxisome] -> (2E)-hexadecenoyl-CoA [peroxisome] + H2O2 [peroxisome]. (No2), encoded by ACOX1.
- 12.8601 prot_Q15067 [extracellular] + pmet_HMR_3074 [peroxisome] -> (2E)-octadecenoyl-CoA [peroxisome] + H2O2 [peroxisome]. (No2), encoded by ACOX1.
- 12.8601 prot_Q15067 [extracellular] + pmet_HMR_3070 [peroxisome] -> (2E)-eicosenoyl-CoA [peroxisome] + H2O2 [peroxisome]. (No2), encoded by ACOX1.
- 12.8601 prot_Q15067 [extracellular] + pmet_HMR_3066 [peroxisome] -> (2E)-docosenoyl-CoA [peroxisome] + H2O2 [peroxisome]. (No2), encoded by ACOX1.
- 12.8601 prot_Q15067 [extracellular] + pmet_HMR_3062 [peroxisome] -> (2E)-tetracosenoyl-CoA [peroxisome] + H2O2 [peroxisome]. (No2), encoded by ACOX1.
- 12.8601 prot_Q15067 [extracellular] + pmet_HMR_3057 [peroxisome] -> (2E)-hexacosenoyl-CoA [peroxisome] + H2O2 [peroxisome]. (No2), encoded by ACOX1.

Genes: ACOX3, ACOX1, HADHA, EHHADH, ECI1, ECI2, ACAA1, HSD17B4, MYO5B